# Leishmaniasis - Canis lupus dingo (dingo)
KEGG pathway clud05140
Organism: Canis lupus dingo (dingo) (Eukaryotes > Animals > Mammals > Carnivora)
Derived from the reference map by orthology, which does not show that the pathway is active here.
Class: Human Diseases > Infectious disease: parasitic

Interactions and regulation (reference wiring, genes placed by orthology)
  TLR4/TLR2 activates MYD88.
  TLR4/TLR2 indirectly activates NOS2.
  MYD88 activates IRAK1/IRAK4.
  IRAK1/IRAK4 activates TRAF6.
  TRAF6 activates the complex of TAB1/TAB2 + MAP3K7.
  The complex of TAB1/TAB2 + MAP3K7 indirectly phosphorylates NFKBIB/NFKBIA.
  NFKBIB/NFKBIA dissociates from NFKB1/RELA.
  NFKB1/RELA induces expression of IL1A, IL1B, IL12A/IL12B and TNF.
  NOS2 activates Nitric oxide.
  IL10 indirectly inhibits NOS2.
  C3 binds ITGAM/ITGB2.
  ITGAM/ITGB2 indirectly activates PTGS2.
  PTGS2 activates Prostaglandin E2.
  TGFB1/TGFB2/TGFB3 indirectly inhibits NOS2.
  125755517 [IGH] binds FCGR1A/112643037 [FCGR3].
  FCGR1A/112643037 [FCGR3] indirectly activates MAPK14 group (MAPK14, MAPK13, MAPK11, MAPK12) and PTGS2.
  MAPK14 group induces expression of NOS2 and IL12A/IL12B.
  118353716 [EEF1A] activates PTPN6.
  PTPN6 inhibits MAPK3/MAPK1/112669083 [ERK] and JAK1/JAK2 by dephosphorylation.
  MAPK3/MAPK1/112669083 [ERK] activates ELK1 and JUN by phosphorylation.
  ELK1 induces expression of FOS.
  JAK1/JAK2 activates STAT1 by phosphorylation.
  STAT1 induces expression of NOS2, IL12A/IL12B and 112641371 [MHC2] group (112641371 [MHC2], 112641372 [MHC2], 112641374 [MHC2], 112641375 [MHC2], 112641377 [MHC2], 112641400 [MHC2], 112641401 [MHC2], 112641403 [MHC2]).
  N-Acylsphingosine inhibits PRKCB.
  N-Acylsphingosine indirectly inhibits MAPK3/MAPK1/112669083 [ERK].
  PRKCB activates the complex of NCF2 + NCF4 + NCF1.
  PRKCB activates MAPK3/MAPK1/112669083 [ERK] by phosphorylation.
  The complex of NCF2 + NCF4 + NCF1 dissociates from the complex of CYBB + 112646812 [CYBA].
  IFNG binds the complex of IFNGR1 + IFNGR2.
  The complex of IFNGR1 + IFNGR2 binds JAK1/JAK2.
  The complex of IFNGR1 + IFNGR2 indirectly induces expression of MARCKSL1/112643405 [MARCKSL1]/112645218 [MARCKSL1].

Genes
  NFKB1 (112644595): nuclear factor NF-kappa-B p105 subunit isoform X3 [K02580]
  NFKBIB (112645503): NF-kappa-B inhibitor beta isoform X1 [K02581]
  TNF (112641287): tumor necrosis factor [K03156]
  TRAF6 (112663495): TNF receptor-associated factor 6 [K03175; EC 2.3.2.27]
  118353716: elongation factor 1-alpha 1-like [K03231]
  C3 (112666383): complement C3 [K03990]
  MAPK3 (112640050): mitogen-activated protein kinase 3 isoform X1 [K04371; EC 2.7.11.24]
  112669083: mitogen-activated protein kinase 3-like [K04371; EC 2.7.11.24]
  MAPK1 (112677029): mitogen-activated protein kinase 1 [K04371; EC 2.7.11.24]
  ELK1 (112673250): ETS domain-containing protein Elk-1 [K04375]
  FOS (112657374): protein c-Fos [K04379]
  IL1A (112664387): interleukin-1 alpha [K04383]
  TAB1 (112667628): TGF-beta-activated kinase 1 and MAP3K7-binding protein 1 isoform X2 [K04403]
  TAB2 (112644286): TGF-beta-activated kinase 1 and MAP3K7-binding protein 2 isoform X2 [K04404]
  MAP3K7 (112658720): mitogen-activated protein kinase kinase kinase 7 isoform X1 [K04427; EC 2.7.11.25]
  MAPK14 (112641479): mitogen-activated protein kinase 14 isoform X1 [K04441; EC 2.7.11.24]
  MAPK13 (112641481): mitogen-activated protein kinase 13 [K04441; EC 2.7.11.24]
  MAPK11 (112665560): mitogen-activated protein kinase 11 isoform X3 [K04441; EC 2.7.11.24]
  MAPK12 (112665622): mitogen-activated protein kinase 12 isoform X2 [K04441; EC 2.7.11.24]
  JAK2 (112644815): tyrosine-protein kinase JAK2 isoform X2 [K04447; EC 2.7.10.2]
  JUN (112647115): transcription factor Jun [K04448]
  IL1B (112664386): interleukin-1 beta [K04519]
  IFNG (112677888): interferon gamma [K04687]
  MYD88 (112668882): myeloid differentiation primary response protein MyD88 [K04729]
  IRAK1 (112668372): LOW QUALITY PROTEIN: interleukin-1 receptor-associated kinase 1 [K04730; EC 2.7.11.1]
  IRAK4 (112678201): interleukin-1 receptor-associated kinase 4 isoform X1 [K04733; EC 2.7.11.1]
  NFKBIA (112657364): NF-kappa-B inhibitor alpha [K04734]
  RELA (112659193): transcription factor p65 isoform X1 [K04735]
  IFNGR1 (112644179): interferon gamma receptor 1 [K05132]
  IFNGR2 (112661608): interferon gamma receptor 2 isoform X1 [K05133]
  IL12A (112645861): interleukin-12 subunit alpha isoform X1 [K05406]
  IL12B (112651834): interleukin-12 subunit beta [K05425]
  IL10 (112648300): interleukin-10 [K05443]
  PTPN6 (112675367): tyrosine-protein phosphatase non-receptor type 6 isoform X2 [K05697; EC 3.1.3.48]
  ITGB1 (112679018): integrin beta-1 isoform X2 [K05719]
  ITGAM (112640141): integrin alpha-M isoform X1 [K06461]
  112643037: low affinity immunoglobulin gamma Fc receptor III [K06463]
  ITGB2 (112669226): integrin beta-2 isoform X1 [K06464]
  ITGA4 (112668203): integrin alpha-4 isoform X1 [K06483]
  FCGR1A (112664043): high affinity immunoglobulin gamma Fc receptor I [K06498]
  112641371: MHC class II antigen [K06752]
  112641372: MHC class II antigen [K06752]
  112641374: MHC class II antigen [K06752]
  112641375: MHC class II antigen [K06752]
  112641377: MHC class II antigen [K06752]
  112641400: MHC class II antigen [K06752]
  112641401: MHC class II antigen [K06752]
  112641403: MHC class II antigen [K06752]
  125755517: immunoglobulin gamma-1 heavy chain-like [K06856]
  112646812: cytochrome b-245, alpha polypeptide [K08009]
  NCF2 (112648484): neutrophil cytosolic factor 2 [K08010]
  NCF1 (112646127): neutrophil cytosolic factor 1 [K08011]
  NCF4 (112668559): neutrophil cytosolic factor 4 [K08012]
  TLR2 (112654591): toll-like receptor 2 isoform X2 [K10159]
  TLR4 (112650004): toll-like receptor 4 isoform X1 [K10160]
  JAK1 (112647170): tyrosine-protein kinase JAK1 [K11217; EC 2.7.10.2]
  STAT1 (112656324): signal transducer and activator of transcription 1-alpha/beta [K11220]
  PTGS2 (112648518): prostaglandin G/H synthase 2 [K11987; EC 1.14.99.1]
  NOS2 (112677685): nitric oxide synthase, inducible isoform X1 [K13241; EC 1.14.13.39]
  TGFB1 (112645426): transforming growth factor beta-1 proprotein isoform X1 [K13375]
  TGFB2 (112643136): transforming growth factor beta-2 proprotein isoform X1 [K13376]
  TGFB3 (112657820): transforming growth factor beta-3 proprotein [K13377]
  112643405: MARCKS-related protein [K13536]
  112645218: MARCKS-related protein [K13536]
  MARCKSL1 (112659843): MARCKS-related protein [K13536]
  PRKCB (112640230): protein kinase C beta type isoform X1 [K19662; EC 2.7.11.13]
  CYBB (112655047): cytochrome b-245 heavy chain [K21421; EC 1.-.-.-]
